One subsystem of YL31 (AGStecher/OMM12-Resource), a genome-scale metabolic model of Flavonifractor plautii: 5 reactions and 6 genes.

- H2O + 2 ATP + L-Glutamine + H2CO3 → Phosphate + 2 H+ + 2 ADP + L-Glutamate + Carbamoylphosphate in the cytosol. hydrogen-carbonate:L-glutamine amido-ligase (ADP-forming, carbamate-phosphorylating) (EC 6.3.5.5, 2.7.2.9), encoded by QQR06374_1 and QQR06375_1.
- 2-Oxoglutarate + N2-Succinyl-L-ornithine ⇌ L-Glutamate + N-Succinyl-L-glutamate 5-semialdehyde in the cytosol. N2-succinyl-L-ornithine:2-oxoglutarate 5-aminotransferase (EC 2.6.1.81), encoded by QQR05562_1.
- ATP + L-Aspartate + Citrulline → PPi + 2 H+ + AMP + L-Argininosuccinate in the cytosol. L-Citrulline:L-aspartate ligase (AMP-forming) (EC 6.3.4.5), encoded by QQR05557_1.
- L-Argininosuccinate ⇌ Fumarate + L-Arginine in the cytosol. 2-(Nomega-L-arginino)succinate arginine-lyase (fumarate-forming) (EC 4.3.2.1), encoded by QQR04697_1 or QQR05558_1.
- NH3 + 2 ATP + H2CO3 → Phosphate + 2 H+ + 2 ADP + Carbamoylphosphate in the cytosol. rxn07456 (EC 6.3.5.5, 2.7.2.9), encoded by QQR06374_1 and QQR06375_1.

Subsystem: ARGSYN-SUCC-PWY